446.995 (emmamglass/PATHGENN): Chlorocyclohexane and chlorobenzene degradation
Organism: Legionella pneumophila
11 reactions and 10 genes.
The model file names no subsystems; reactions are grouped by the subsystem or pathway that their identifiers have in BiGG, VMH, KEGG or MetaCyc, so a group may be only a fragment of its pathway.
The model names genes by KEGG entries, such as ome:OLMES_3894. These are probably homologs, not this organism's own genes.

- 1,3,4,6-Tetrachloro-1,4-cyclohexadiene + H2O ⇌ H+ + Cl- + 2,4,5-Trichloro-2,5-cyclohexadiene-1-ol in the cytosol. 1,3,4,6-Tetrachloro-1,4-cyclohexadiene chlorohydrolase (EC 3.8.1.5), encoded by ome:OLMES_3894 or dia:Dtpsy_1592.
- 2,4,5-Trichloro-2,5-cyclohexadiene-1-ol + H2O ⇌ Cl- + 2,5-Dichloro-2,5-cyclohexadiene-1,4-diol + H+ in the cytosol. LINB2-RXN (EC 3.8.1.5), encoded by ome:OLMES_3894 or dia:Dtpsy_1592.
- beta-BHC + H2O ⇌ beta-2,3,4,5,6-Pentachlorocyclohexanol + H+ + Cl- in the cytosol. beta-hexachlorocyclohexane halidohydrolase (EC 3.8.1.5), encoded by ome:OLMES_3894 or dia:Dtpsy_1592.
- H2O + beta-2,3,4,5,6-Pentachlorocyclohexanol ⇌ beta-2,3,5,6-Tetrachloro-1,4-cyclohexanediol + H+ + Cl- in the cytosol. beta-2,3,4,5,6-Pentachlorocyclohexanol halidohydrolase (EC 3.8.1.5), encoded by ome:OLMES_3894 or dia:Dtpsy_1592.
- Chloroacetic acid + H2O ⇌ Glycolate + H+ + Cl- in the cytosol. Chloroacetic acid halidohydrolase (EC 3.8.1.2, 3.8.1.3), encoded by rgu:A4W93_22330 or mhey:H2LOC_016615.
- 3-Chloro-cis,cis-muconate + H+ ⇌ Protoanemonin + CO2 + Cl- in the cytosol. rxn03691 (EC 5.5.1.1), encoded by bgm:CAL15_16890.
- Protoanemonin + H2O ⇌ cis-Acetylacrylate + H+ in the cytosol. Protoanemonin lactonohydrolase (EC 3.1.1.45), encoded by xba:C7S18_18470 or nfn:NFRAN_0591 or aba:Acid345_2787 or eame:GXP68_19990 or lpn:lpg1635.
- trans-4-Carboxymethylenebut-2-en-4-olide + H2O ⇌ Maleylacetate + H+ in the cytosol. 4-carboxymethylenebut-2-en-4-olide lactonohydrolase (EC 3.1.1.45), encoded by xba:C7S18_18470 or nfn:NFRAN_0591 or aba:Acid345_2787 or eame:GXP68_19990 or lpn:lpg1635.
- 4-Carboxymethylenebut-2-en-4-olide + H2O ⇌ H+ + Maleylacetate in the cytosol. 4-Carboxymethylenebut-2-en-4-olide lactonohydrolase (EC 3.1.1.45), encoded by xba:C7S18_18470 or nfn:NFRAN_0591 or aba:Acid345_2787 or eame:GXP68_19990 or lpn:lpg1635.
- 2,5-Dichloro-carboxymethylenebut-2-en-4-olide + H2O → 2,5-Dichloro-4-oxohex-2-enedioate + H+ in the cytosol. 4-carboxymethylenebut-2-en-4-olide lactonohydrolase (EC 3.1.1.45), encoded by xba:C7S18_18470 or nfn:NFRAN_0591 or aba:Acid345_2787 or eame:GXP68_19990 or lpn:lpg1635.
- 2,3,5-Trichlorodienelactone + H2O → 2,3,5-Trichloromaleylacetate + H+ in the cytosol. 2,3,5-trichlorodienelactone lactonohydrolase (EC 3.1.1.45), encoded by xba:C7S18_18470 or nfn:NFRAN_0591 or aba:Acid345_2787 or eame:GXP68_19990 or lpn:lpg1635.